Pyruvate metabolism in Aster yellows witches broom phytoplasma AYWB
Subsystem of EMBL GEMs Aster yellows witches broom phytoplasma AYWB, a genome-scale metabolic model of Aster yellows witches broom phytoplasma AYWB. It holds 3 reactions and 1 gene.
The model file names no subsystems; reactions are grouped by the subsystem or pathway that their identifiers have in BiGG, VMH, KEGG or MetaCyc, so a group may be only a fragment of its pathway.

- Acetate + ATP <=> Acetyl phosphate + ADP in the cytosol. Acetate kinase (EC 2.7.2.15), encoded by WP_011412839.1.
- CoA + Pyruvate => Acetyl-CoA + Formate in the cytosol. Pyruvate formate lyase (EC 2.3.1.54), no gene assigned.
- H+ + Pyruvate => Acetaldehyde + CO2 in the cytosol. Pyruvate decarboxylase (EC 4.1.1.1), no gene assigned.